# Metabolic pathways - Methylocystis sp. MJC1 (part 5 of 7)
KEGG pathway memc01100
Organism: Methylocystis sp. MJC1 (Prokaryotes > Bacteria > Alphaproteobacteria > Methylocystis)
Derived from the reference map by orthology, which does not show that the pathway is active here.
Only part of this genome's gene assignments is listed here.

## UDP-MurNAc biosynthesis, anhMurNAc => UDP-MurNAc (module M00996, partly present)
3. N-Acetylmuramate <=> N-Acetylmuramic acid alpha-1-phosphate. N-Acetylmuramate + ATP <=> N-Acetylmuramic acid alpha-1-phosphate + ADP (R11024, EC 2.7.1.221). Catalysed by N-acetylmuramate 1-kinase: tsaE (OGR47_11290).
4. N-Acetylmuramic acid alpha-1-phosphate <=> UDP-N-acetylmuramate. N-Acetylmuramic acid alpha-1-phosphate + UTP <=> UDP-N-acetylmuramate + Diphosphate (R11025, EC 2.7.7.99). Catalysed by N-acetyl-alpha-D-muramate 1-phosphate uridylyltransferase: OGR47_11285.

## C10-C20 isoprenoid biosynthesis, bacteria (module M00364, partly present)
1. Dimethylallyl diphosphate + Isopentenyl diphosphate <=> Geranyl diphosphate. Dimethylallyl diphosphate + Isopentenyl diphosphate <=> Diphosphate + Geranyl diphosphate (R01658, EC 2.5.1.1). Catalysed by farnesyl diphosphate synthase: OGR47_04210.
2. Geranyl diphosphate + Isopentenyl diphosphate <=> trans,trans-Farnesyl diphosphate. Geranyl diphosphate + Isopentenyl diphosphate <=> Diphosphate + trans,trans-Farnesyl diphosphate (R02003, EC 2.5.1.10). Catalysed by farnesyl diphosphate synthase: OGR47_04210.
3. trans,trans-Farnesyl diphosphate + Isopentenyl diphosphate <=> Geranylgeranyl diphosphate. Reaction R02061.

## CMP-KDO biosynthesis, ribulose-5P => CMP-KDO (module M00063, partly present)
1. D-Ribulose 5-phosphate <=> D-Arabinose 5-phosphate. Reaction R01530.
2. D-Arabinose 5-phosphate <=> 3-Deoxy-D-manno-octulosonate 8-phosphate. 3-Deoxy-D-manno-octulosonate 8-phosphate + Orthophosphate <=> Phosphoenolpyruvate + D-Arabinose 5-phosphate + H2O (R03254, EC 2.5.1.55). Catalysed by 2-dehydro-3-deoxyphosphooctonate aldolase (KDO 8-P synthase): kdsA (OGR47_14805).
3. 3-Deoxy-D-manno-octulosonate 8-phosphate <=> 3-Deoxy-D-manno-octulosonate. Reaction R03350.
4. 3-Deoxy-D-manno-octulosonate <=> CMP-3-deoxy-D-manno-octulosonate. CTP + 3-Deoxy-D-manno-octulosonate <=> Diphosphate + CMP-3-deoxy-D-manno-octulosonate (R03351, EC 2.7.7.38). Catalysed by 3-deoxy-manno-octulosonate cytidylyltransferase (CMP-KDO synthetase): OGR47_06770.

## Glycogen degradation, glycogen => glucose-6P (module M00855, partly present)
1. Starch <=> D-Glucose 1-phosphate. Starch + Orthophosphate <=> Amylose + D-Glucose 1-phosphate (R02111, EC 2.4.1.1). Catalysed by glycogen phosphorylase: OGR47_16275.
2. D-Glucose 1-phosphate <=> D-Glucose 6-phosphate (R08639, EC 5.4.2.2). Catalysed by phosphoglucomutase: OGR47_06025; phosphomannomutase / phosphoglucomutase: OGR47_06545.

## Guanine ribonucleotide degradation, GMP => Urate (module M00959, partly present)
1. GMP <=> Guanosine. GMP + H2O <=> Guanosine + Orthophosphate (R01227, EC 3.1.3.5). Catalysed by 5'-nucleotidase: OGR47_06865; 5'/3'-nucleotidase: surE.
2. Guanosine <=> Guanine. Guanosine + Orthophosphate <=> Guanine + alpha-D-Ribose 1-phosphate (R02147, EC 2.4.2.1). Catalysed by purine-nucleoside phosphorylase: OGR47_10470; purine-nucleoside/S-methyl-5'-thioadenosine phosphorylase / adenosine deaminase: pgeF.
3. Guanine <=> Xanthine. Reaction R01676.
4. Xanthine <=> Urate. Reaction R02103 or R02107.

## CDP-Abe biosynthesis, Glc-1P => CDP-Abe (module M01030, partly present)
1. D-Glucose 1-phosphate <=> CDP-glucose. CTP + D-Glucose 1-phosphate <=> Diphosphate + CDP-glucose (R00956, EC 2.7.7.33). Catalysed by glucose-1-phosphate cytidylyltransferase: rfbF (OGR47_19380).
2. CDP-glucose <=> CDP-4-dehydro-6-deoxy-D-glucose. CDP-glucose <=> CDP-4-dehydro-6-deoxy-D-glucose + H2O (R02426, EC 4.2.1.45). Catalysed by CDP-glucose 4,6-dehydratase: rfbG (OGR47_19385).
3. CDP-4-dehydro-6-deoxy-D-glucose <=> CDP-4-dehydro-3,6-dideoxy-D-glucose. Reaction R03391 or R03392.
4. CDP-4-dehydro-3,6-dideoxy-D-glucose <=> CDP-abequose. Reaction R08711.

## Dimethylsulfoniopropionate (DMSP) degradation, demethylation pathway, DMSP => methanethiol (module M00990, partly present)
1. S,S-Dimethyl-beta-propiothetin <=> 3-(Methylthio)propanoate. Reaction R10333.
2. 3-(Methylthio)propanoate <=> 3-(Methylthio)propanoyl-CoA. ATP + 3-(Methylthio)propanoate + CoA <=> AMP + Diphosphate + 3-(Methylthio)propanoyl-CoA (R10820, EC 6.2.1.44). Catalysed by 3-(methylthio)propionyl---CoA ligase: OGR47_08225.
3. 3-(Methylthio)propanoyl-CoA <=> 3-(Methylthio)acryloyl-CoA. 3-(Methylthio)propanoyl-CoA + Acceptor <=> 3-(Methylthio)acryloyl-CoA + Reduced acceptor (R11130, EC 1.3.99.41). Catalysed by 3-(methylsulfanyl)propanoyl-CoA dehydrogenase: OGR47_02940, OGR47_12515.
4. 3-(Methylthio)acryloyl-CoA <=> Methanethiol + Acetaldehyde. Reaction R10936.

## Further reactions
* 3-Oxopropanoate <=> 3-Hydroxypropanoate. 3-Hydroxypropanoate + NADP+ <=> 3-Oxopropanoate + NADPH + H+ (R09289, EC 1.1.1.-). Catalysed by 3-hydroxypropanoate dehydrogenase: OGR47_09260.
* 3-Hydroxypropionyl-CoA <=> Propenoyl-CoA. 3-Hydroxypropionyl-CoA <=> Propenoyl-CoA + H2O (R03045, EC 4.2.1.17). Catalysed by enoyl-CoA hydratase: OGR47_13060; 3-hydroxyacyl-CoA dehydrogenase / enoyl-CoA hydratase / 3-hydroxybutyryl-CoA epimerase: OGR47_02930.
* (3S)-Citramalyl-CoA <=> Acetyl-CoA + Pyruvate (R00237, EC 4.1.3.25). Catalysed by malyl-CoA/(S)-citramalyl-CoA lyase: OGR47_00410, OGR47_02520.
* Pyruvate <=> Phosphoenolpyruvate. ATP + Pyruvate + H2O <=> AMP + Phosphoenolpyruvate + Orthophosphate (R00199, EC 2.7.9.2). Catalysed by pyruvate, water dikinase: ppsA (OGR47_16310).
* 2-Oxoglutarate + Acetyl-CoA <=> (R)-2-Hydroxybutane-1,2,4-tricarboxylate. Acetyl-CoA + H2O + 2-Oxoglutarate <=> (R)-2-Hydroxybutane-1,2,4-tricarboxylate + CoA (R00271, EC 2.3.3.14). Catalysed by homocitrate synthase NifV: nifV (OGR47_11000).
* 2-Oxoglutarate <=> L-Glutamate. L-Glutamate + NADP+ + H2O <=> 2-Oxoglutarate + Ammonia + NADPH + H+ (R00248, EC 1.4.1.13, 1.4.1.3). Catalysed by glutamate dehydrogenase (NAD(P)+): OGR47_15670; glutamate synthase (NADPH) large chain: gltB (OGR47_08525); glutamate synthase (NADPH) small chain: OGR47_08530.
* 5'-Methylthioadenosine <=> S-Methyl-5-thio-D-ribose 1-phosphate. 5'-Methylthioadenosine + Orthophosphate <=> Adenine + S-Methyl-5-thio-D-ribose 1-phosphate (R01402, EC 2.4.2.28). Catalysed by 5'-methylthioadenosine phosphorylase: OGR47_16880; purine-nucleoside/S-methyl-5'-thioadenosine phosphorylase / adenosine deaminase: pgeF.
* S-Methyl-5-thio-D-ribose 1-phosphate <=> S-Methyl-5-thio-D-ribulose 1-phosphate (R04420, EC 5.3.1.23). Catalysed by methylthioribose-1-phosphate isomerase: mtnA (OGR47_05125).
* Geranylgeranyl diphosphate <=> Prephytoene diphosphate. 2 Geranylgeranyl diphosphate <=> Diphosphate + Prephytoene diphosphate (R02065, EC 2.5.1.32). Catalysed by 15-cis-phytoene synthase: OGR47_13015.
* Prephytoene diphosphate <=> 15-cis-Phytoene. Prephytoene diphosphate <=> Diphosphate + 15-cis-Phytoene (R04218, EC 2.5.1.32). Catalysed by 15-cis-phytoene synthase: OGR47_13015.
* (5S,6S)-6-Amino-5-hydroxycyclohexa-1,3-diene-1-carboxylate <=> (1R,6S)-6-Amino-5-oxocyclohex-2-ene-1-carboxylate (R09707, EC 5.3.3.17). Catalysed by trans-2,3-dihydro-3-hydroxyanthranilate isomerase: OGR47_18120.
* 5-Oxopentanoate <=> Glutarate. 5-Oxopentanoate + NAD+ + H2O <=> Glutarate + NADH + H+ (R02401, EC 1.2.1.20). Catalysed by succinate-semialdehyde dehydrogenase / glutarate-semialdehyde dehydrogenase: OGR47_10405, OGR47_19835.
* alpha-D-Glucose 6-phosphate <=> beta-D-Glucose 6-phosphate (R02739, EC 5.3.1.9). Catalysed by glucose-6-phosphate isomerase: pgi.
* 2-Phosphoglycolate <=> Glycolate. 2-Phosphoglycolate + H2O <=> Glycolate + Orthophosphate (R01334, EC 3.1.3.18). Catalysed by phosphoglycolate phosphatase: OGR47_15050.
* Glycolate + Oxygen <=> Glyoxylate + Hydrogen peroxide (R00475, EC 1.1.3.15). Catalysed by glycolate dehydrogenase FAD-linked subunit: OGR47_13860; glycolate dehydrogenase FAD-binding subunit: glcE (OGR47_13855); glycolate dehydrogenase iron-sulfur subunit: glcF (OGR47_13850).
* Glyoxylate + L-Glutamate <=> 2-Oxoglutarate + Glycine. Glycine + 2-Oxoglutarate <=> Glyoxylate + L-Glutamate (R00372, EC 2.6.1.44). Catalysed by alanine-glyoxylate transaminase / serine-glyoxylate transaminase / serine-pyruvate transaminase: OGR47_02485.
* Glyoxylate <=> Glycine. L-Alanine + Glyoxylate <=> Pyruvate + Glycine (R00369, EC 2.6.1.44). Catalysed by alanine-glyoxylate transaminase / serine-glyoxylate transaminase / serine-pyruvate transaminase: OGR47_02485.
* alpha-D-Ribose 1-phosphate <=> D-Ribose 1,5-bisphosphate. ADP + alpha-D-Ribose 1-phosphate <=> AMP + D-Ribose 1,5-bisphosphate (R11535, EC 2.7.1.212). Catalysed by alpha-D-ribose-1-phosphate 5-kinase (ADP): OGR47_11120.
* D-Ribulose 1-phosphate <=> Glycerone phosphate. D-Ribulose 1-phosphate <=> Glycerone phosphate + Glycolaldehyde (R12696, EC 4.1.2.17). Catalysed by L-fuculose-phosphate aldolase: OGR47_05115.
* Demethylmenaquinol <=> Menaquinol. Demethylmenaquinol + S-Adenosyl-L-methionine <=> Menaquinol + S-Adenosyl-L-homocysteine (R09736, EC 2.1.1.163). Catalysed by demethylmenaquinone methyltransferase / 2-methoxy-6-polyprenyl-1,4-benzoquinol methylase: ubiE.
* 5-Carboxy-2-pentenoyl-CoA <=> (3S)-3-Hydroxyadipyl-CoA. 5-Carboxy-2-pentenoyl-CoA + H2O <=> (3S)-3-Hydroxyadipyl-CoA (R06942, EC 4.2.1.17). Catalysed by enoyl-CoA hydratase: OGR47_13060; 3-hydroxyacyl-CoA dehydrogenase / enoyl-CoA hydratase / 3-hydroxybutyryl-CoA epimerase: OGR47_02930.
* (3S)-3-Hydroxyadipyl-CoA <=> 3-Oxoadipyl-CoA. (3S)-3-Hydroxyadipyl-CoA + NAD+ <=> 3-Oxoadipyl-CoA + NADH + H+ (R06941, EC 1.1.1.157, 1.1.1.35). Catalysed by 3-hydroxybutyryl-CoA dehydrogenase: OGR47_18655; 3-hydroxyacyl-CoA dehydrogenase / enoyl-CoA hydratase / 3-hydroxybutyryl-CoA epimerase: OGR47_02930.
* Coproporphyrin III <=> Fe-coproporphyrin III. Fe-coproporphyrin III + 2 H+ <=> Coproporphyrin III + Fe2+ (R11329, EC 4.99.1.9). Catalysed by protoporphyrin/coproporphyrin ferrochelatase: hemH.
* Oxaloacetate <=> L-Aspartate. L-Aspartate + 2-Oxoglutarate <=> Oxaloacetate + L-Glutamate (R00355, EC 2.6.1.1). Catalysed by aspartate aminotransferase: OGR47_08310.
* CO2 <=> Formylmethanofuran. Formylmethanofuran + 2 Oxidized ferredoxin + H2O <=> Methanofuran + 2 Reduced ferredoxin + CO2 + 2 H+ (R03015, EC 1.2.7.12). Catalysed by formylmethanofuran dehydrogenase subunit A: OGR47_12440, OGR47_21100; formylmethanofuran dehydrogenase subunit B: OGR47_12445; formylmethanofuran dehydrogenase subunit C: OGR47_12430.
* Formylmethanofuran <=> 5-Formyl-5,6,7,8-tetrahydromethanopterin. Formylmethanofuran + 5,6,7,8-Tetrahydromethanopterin <=> Methanofuran + 5-Formyl-5,6,7,8-tetrahydromethanopterin (R03390, EC 2.3.1.101). Catalysed by formylmethanofuran--tetrahydromethanopterin N-formyltransferase: fhcD (OGR47_12435).
* 5-Formyl-5,6,7,8-tetrahydromethanopterin <=> 5,10-Methenyltetrahydromethanopterin. 5,10-Methenyltetrahydromethanopterin + H2O <=> 5-Formyl-5,6,7,8-tetrahydromethanopterin + H+ (R03464, EC 3.5.4.27). Catalysed by methenyltetrahydromethanopterin cyclohydrolase: mch (OGR47_00910).
* Glycine <=> 5-Aminolevulinate. Succinyl-CoA + Glycine <=> 5-Aminolevulinate + CoA + CO2 (R00830, EC 2.3.1.37). Catalysed by 5-aminolevulinate synthase: hemA (OGR47_05255), hemA (OGR47_18550).
* Sirohydrochlorin <=> Siroheme. Siroheme + 2 H+ <=> Fe2+ + Sirohydrochlorin (R02864, EC 4.99.1.4). Catalysed by uroporphyrin-III C-methyltransferase / precorrin-2 dehydrogenase / sirohydrochlorin ferrochelatase: cysG.
* N-Acetyl-L-citrulline <=> L-Citrulline. N-Acetyl-L-citrulline + H2O <=> Acetate + L-Citrulline (R09107, EC 3.5.1.16). Catalysed by acetylornithine deacetylase: argE.
* Anthraniloyl-CoA <=> 2-Methylquinolin-4-ol. Anthraniloyl-CoA + 2 Malonyl-CoA <=> 2-Methylquinolin-4-ol + 3 CO2 + 3 CoA (R12049, EC 2.3.1.-). Catalysed by acyl carrier protein: OGR47_04420, OGR47_16775.
* Indoleglycerol phosphate <=> Indole. Indoleglycerol phosphate <=> Indole + D-Glyceraldehyde 3-phosphate (R02340, EC 4.2.1.20). Catalysed by tryptophan synthase alpha chain: trpA; tryptophan synthase beta chain: trpB.
* Acetate <=> Acetyl-CoA. ATP + Acetate + CoA <=> AMP + Diphosphate + Acetyl-CoA (R00235, EC 6.2.1.1). Catalysed by acetyl-CoA synthetase: acs (OGR47_18805).
* 5,10-Methylenetetrahydrofolate <=> 5-Methyltetrahydrofolate. 5-Methyltetrahydrofolate + NAD+ <=> 5,10-Methylenetetrahydrofolate + NADH + H+ (R07168, EC 1.5.1.54). Catalysed by methylenetetrahydrofolate reductase (NADH): metF (OGR47_18325).
* L-Tryptophan <=> Tryptamine. L-Tryptophan <=> Tryptamine + CO2 (R00685, EC 4.1.1.105, 4.1.1.28). Catalysed by aromatic-L-amino-acid/L-tryptophan decarboxylase: OGR47_00700.
* 2-trans,6-trans-Farnesal <=> Farnesoic acid. 2-trans,6-trans-Farnesal + NAD+ + H2O <=> Farnesoic acid + NADH + H+ (R08146, EC 1.2.1.3). Catalysed by aldehyde dehydrogenase (NAD+): OGR47_04425.
* Starch <=> Maltodextrin. Starch + n H2O <=> (n+1) Maltodextrin (R11261, EC 3.2.1.68). Catalysed by isoamylase: glgX (OGR47_00430).
* 7,8-Dihydroneopterin 3'-triphosphate <=> 6-Pyruvoyltetrahydropterin. 7,8-Dihydroneopterin 3'-triphosphate <=> 6-Pyruvoyltetrahydropterin + Triphosphate (R04286, EC 4.2.3.12). Catalysed by 6-pyruvoyltetrahydropterin/6-carboxytetrahydropterin synthase: OGR47_18350.
* D-Glyceraldehyde 3-phosphate <=> (5-Formylfuran-3-yl)methyl phosphate. (5-Formylfuran-3-yl)methyl phosphate + Orthophosphate + 2 H2O <=> 2 D-Glyceraldehyde 3-phosphate (R10935, EC 4.2.3.153). Catalysed by (5-formylfuran-3-yl)methyl phosphate synthase: OGR47_04645.
* L-Tyrosine <=> Tyramine. L-Tyrosine <=> Tyramine + CO2 (R00736, EC 4.1.1.28). Catalysed by aromatic-L-amino-acid/L-tryptophan decarboxylase: OGR47_00700.
* [5-(Aminomethyl)furan-3-yl]methyl diphosphate + gamma-Glutamyltyramine <=> (4-{4-[2-(gamma-L-Glutamylamino)ethyl]phenoxymethyl}furan-2-yl)methanamine. [5-(Aminomethyl)furan-3-yl]methyl diphosphate + gamma-Glutamyltyramine <=> (4-{4-[2-(gamma-L-Glutamylamino)ethyl]phenoxymethyl}furan-2-yl)methanamine + Diphosphate (R11040, EC 2.5.1.131). Catalysed by (4-(4-[2-(gamma-L-glutamylamino)ethyl]phenoxymethyl)furan-2-yl)methanamine synthase: OGR47_04620.
* 3,4-Dehydrorhodopin <=> Anhydrorhodovibrin. 3,4-Dehydrorhodopin + S-Adenosyl-L-methionine <=> Anhydrorhodovibrin + S-Adenosyl-L-homocysteine (R07521, EC 2.1.1.210). Catalysed by demethylspheroidene O-methyltransferase: OGR47_05150.
* Hydroxyspirilloxanthin <=> Spirilloxanthin. Hydroxyspirilloxanthin + S-Adenosyl-L-methionine <=> Spirilloxanthin + S-Adenosyl-L-homocysteine (R07524, EC 2.1.1.210). Catalysed by demethylspheroidene O-methyltransferase: OGR47_05150.
* (2R)-3-Sulfolactate <=> 3-Sulfopyruvate. (2R)-3-Sulfolactate + NAD+ <=> 3-Sulfopyruvate + NADH + H+ (R07136, EC 1.1.1.37). Catalysed by malate dehydrogenase: mdh.
* 3-Oxopropanoate <=> Acetyl-CoA. 3-Oxopropanoate + CoA + NAD+ <=> Acetyl-CoA + CO2 + NADH + H+ (R00705, EC 1.2.1.18, 1.2.1.27). Catalysed by malonate-semialdehyde dehydrogenase (acetylating) / methylmalonate-semialdehyde dehydrogenase: OGR47_15605.
* 3-Oxopropanoate <=> Acetyl-CoA. 3-Oxopropanoate + CoA + NADP+ <=> Acetyl-CoA + CO2 + NADPH + H+ (R00706, EC 1.2.1.18). Catalysed by malonate-semialdehyde dehydrogenase (acetylating) / methylmalonate-semialdehyde dehydrogenase: OGR47_15605.
* 3-Aminopropanal <=> beta-Alanine. 3-Aminopropanal + NAD+ + H2O <=> beta-Alanine + NADH + H+ (R00904, EC 1.2.1.3). Catalysed by aldehyde dehydrogenase (NAD+): OGR47_04425.
* 8-Amino-7-(carboxyamino)nonanoate <=> Dethiobiotin. 8-Amino-7-(carboxyamino)nonanoate + ATP <=> Dethiobiotin + ADP + Orthophosphate (R12934, EC 6.3.3.3). Catalysed by dethiobiotin synthetase: bioD.
* L-Histidine <=> Hercynine. L-Histidine + 3 S-Adenosyl-L-methionine + H+ <=> Hercynine + 3 S-Adenosyl-L-homocysteine (R01169, EC 2.1.1.44). Catalysed by L-histidine Nalpha-methyltransferase: egtD (OGR47_05630).
* 1'-Hydroxy-1',2'-dihydro-beta,psi-caroten-4'-one <=> Thiothece-474. 1'-Hydroxy-1',2'-dihydro-beta,psi-caroten-4'-one + S-Adenosyl-L-methionine <=> Thiothece-474 + S-Adenosyl-L-homocysteine (R12753, EC 2.1.1.210). Catalysed by demethylspheroidene O-methyltransferase: OGR47_05150.
* 1D-myo-Inositol 3-phosphate <=> myo-Inositol. 1D-myo-Inositol 3-phosphate + H2O <=> myo-Inositol + Orthophosphate (R01187, EC 3.1.3.25). Catalysed by myo-inositol-1(or 4)-monophosphatase: OGR47_04815, OGR47_08440.
* N4-Acetylaminobutanal <=> 4-Acetamidobutanoate. N4-Acetylaminobutanal + NAD+ + H2O <=> 4-Acetamidobutanoate + NADH + H+ (R05050, EC 1.2.1.3). Catalysed by aldehyde dehydrogenase (NAD+): OGR47_04425.
* 5-Hydroxy-L-tryptophan <=> Serotonin. 5-Hydroxy-L-tryptophan <=> Serotonin + CO2 (R02701, EC 4.1.1.28). Catalysed by aromatic-L-amino-acid/L-tryptophan decarboxylase: OGR47_00700.
* 3,4-Dihydroxy-L-phenylalanine <=> Dopamine. 3,4-Dihydroxy-L-phenylalanine <=> Dopamine + CO2 (R02080, EC 4.1.1.28). Catalysed by aromatic-L-amino-acid/L-tryptophan decarboxylase: OGR47_00700.
* L-Arginine <=> Guanidinoacetate. L-Arginine + Glycine <=> L-Ornithine + Guanidinoacetate (R00565, EC 2.1.4.1). Catalysed by glycine amidinotransferase: OGR47_05710.
* 1-Acyl-sn-glycerol 3-phosphate <=> Phosphatidate. Phosphatidate + CoA <=> 1-Acyl-sn-glycerol 3-phosphate + Acyl-CoA (R02241, EC 2.3.1.51). Catalysed by 1-acyl-sn-glycerol-3-phosphate acyltransferase: OGR47_08580.
* 2,5-Dioxopentanoate <=> 2-Oxoglutarate. 2,5-Dioxopentanoate + NADP+ + H2O <=> 2-Oxoglutarate + NADPH + H+ (R00264, EC 1.2.1.3). Catalysed by aldehyde dehydrogenase (NAD+): OGR47_04425.
* Prephenate <=> Phenylpyruvate. Prephenate <=> Phenylpyruvate + H2O + CO2 (R01373, EC 4.2.1.51). Catalysed by prephenate dehydratase: OGR47_06765.
* Phenylpyruvate <=> L-Phenylalanine. L-Phenylalanine + 2-Oxoglutarate <=> Phenylpyruvate + L-Glutamate (R00694, EC 2.6.1.1, 2.6.1.9). Catalysed by aspartate aminotransferase: OGR47_08310; histidinol-phosphate aminotransferase: hisC.
* Prephenate <=> 3-(4-Hydroxyphenyl)pyruvate. Prephenate + NAD+ <=> 3-(4-Hydroxyphenyl)pyruvate + CO2 + NADH + H+ (R01728, EC 1.3.1.12). Catalysed by cyclohexadieny/prephenate dehydrogenase: OGR47_14515.
* Succinate semialdehyde <=> Succinate. Succinate semialdehyde + NAD+ + H2O <=> Succinate + NADH + H+ (R00713, EC 1.2.1.16). Catalysed by succinate-semialdehyde dehydrogenase / glutarate-semialdehyde dehydrogenase: OGR47_10405, OGR47_19835.
* Succinate semialdehyde <=> Succinate. Succinate semialdehyde + NADP+ + H2O <=> Succinate + NADPH + H+ (R00714, EC 1.2.1.16, 1.2.1.79). Catalysed by succinate-semialdehyde dehydrogenase / glutarate-semialdehyde dehydrogenase: OGR47_10405, OGR47_19835.
* L-Arogenate <=> L-Tyrosine. L-Arogenate + NAD+ <=> L-Tyrosine + CO2 + NADH + H+ (R00732, EC 1.3.1.43). Catalysed by cyclohexadieny/prephenate dehydrogenase: OGR47_14515.
* alpha-D-Glucose 6-phosphate <=> D-Glucose 1-phosphate. D-Glucose 1-phosphate <=> alpha-D-Glucose 6-phosphate (R00959, EC 5.4.2.2). Catalysed by phosphoglucomutase: OGR47_06025; phosphomannomutase / phosphoglucomutase: OGR47_06545.
* Toluene <=> Benzyl alcohol. Benzyl alcohol + 2 Oxidized ferredoxin + H2O <=> Toluene + Oxygen + 2 Reduced ferredoxin + 2 H+ (R02550, EC 1.14.15.26, 1.14.13.-). Catalysed by toluene monooxygenase system ferredoxin subunit: OGR47_05335.
* L-Arogenate <=> L-Phenylalanine. L-Arogenate <=> L-Phenylalanine + H2O + CO2 (R00691, EC 4.2.1.51). Catalysed by prephenate dehydratase: OGR47_06765.
* L-Ornithine <=> Putrescine. L-Ornithine <=> Putrescine + CO2 (R00670, EC 4.1.1.17). Catalysed by ornithine decarboxylase: OGR47_03145, OGR47_10070.
* N-Acylsphingosine <=> Glucosylceramide. UDP-glucose + N-Acylsphingosine <=> UDP + Glucosylceramide (R01497, EC 2.4.1.80). Catalysed by ceramide glucosyltransferase: hpnI (OGR47_05380), OGR47_16800.
* GDP-4-dehydro-6-deoxy-D-mannose <=> GDP-L-fucose. GDP-L-fucose + NADP+ <=> GDP-4-dehydro-6-deoxy-D-mannose + NADPH + H+ (R05692, EC 1.1.1.271). Catalysed by GDP-L-fucose synthase: OGR47_15700.
* Hexadecanoic acid <=> Palmitoyl-CoA. ATP + Hexadecanoic acid + CoA <=> AMP + Palmitoyl-CoA + Diphosphate (R01280, EC 6.2.1.3). Catalysed by long-chain-fatty-acid---CoA ligase: OGR47_17375.
* Ubiquinone + NADH + H+ => Ubiquinol + NAD+. Ubiquinone + NADH + H+ + 4 H+ <=> Ubiquinol + NAD+ + 4 H+ (R11945, EC 7.1.1.2). Catalysed by NADH-quinone oxidoreductase subunit A: OGR47_11205; NADH-quinone oxidoreductase subunit B: OGR47_11200; NADH-quinone oxidoreductase subunit C: OGR47_11195; NADH-quinone oxidoreductase subunit D: OGR47_11190, OGR47_11530; NADH-quinone oxidoreductase subunit E: nuoE (OGR47_11185); NADH-quinone oxidoreductase subunit F: nuoF (OGR47_11180); NADH-quinone oxidoreductase subunit G: nuoG (OGR47_11175); NADH-quinone oxidoreductase subunit H: nuoH (OGR47_11170); NADH-quinone oxidoreductase subunit I: nuoI (OGR47_11165); NADH-quinone oxidoreductase subunit J: OGR47_11160; NADH-quinone oxidoreductase subunit K: nuoK (OGR47_11155); NADH-quinone oxidoreductase subunit L: nuoL (OGR47_11150); NADH-quinone oxidoreductase subunit M: OGR47_11145; NADH-quinone oxidoreductase subunit N: nuoN (OGR47_11140).
* D-Ribose 5-phosphate <=> 5-Phospho-alpha-D-ribose 1-diphosphate. ATP + D-Ribose 5-phosphate <=> AMP + 5-Phospho-alpha-D-ribose 1-diphosphate (R01049, EC 2.7.6.1). Catalysed by ribose-phosphate pyrophosphokinase: OGR47_12655, prs (OGR47_16290).
* 2-Oxoadipate <=> Glutaryl-CoA. 2-Oxoadipate + CoA + NAD+ <=> Glutaryl-CoA + CO2 + NADH + H+ (R01933, EC 1.2.1.-). Catalysed by dihydrolipoyl dehydrogenase: lpdA; 2-oxoglutarate dehydrogenase E2 component (dihydrolipoamide succinyltransferase): odhB.
* Malonyl-[acyl-carrier protein] + Hexadecanoyl-[acp] <=> 3-Oxostearoyl-[acp]. Hexadecanoyl-[acp] + Malonyl-[acyl-carrier protein] <=> 3-Oxostearoyl-[acp] + Acyl-carrier protein + CO2 (R07762, EC 2.3.1.179, 2.3.1.41). Catalysed by 3-oxoacyl-[acyl-carrier-protein] synthase I: fabB; 3-oxoacyl-[acyl-carrier-protein] synthase II: fabF.
* 3-Oxostearoyl-[acp] <=> (3R)-3-Hydroxyoctadecanoyl-[acyl-carrier protein]. 3-Oxostearoyl-[acp] + NADPH + H+ <=> (3R)-3-Hydroxyoctadecanoyl-[acyl-carrier protein] + NADP+ (R07763, EC 1.1.1.100). Catalysed by 3-oxoacyl-[acyl-carrier protein] reductase: OGR47_06490, fabG.
* (3R)-3-Hydroxyoctadecanoyl-[acyl-carrier protein] <=> (2E)-Octadecenoyl-[acp]. (3R)-3-Hydroxyoctadecanoyl-[acyl-carrier protein] <=> (2E)-Octadecenoyl-[acp] + H2O (R07764, EC 2.3.1.-, 4.2.1.-). Catalysed by 3-hydroxyacyl-[acyl-carrier-protein] dehydratase: fabZ.
* (2E)-Octadecenoyl-[acp] <=> Octadecanoyl-[acyl-carrier protein]. (2E)-Octadecenoyl-[acp] + NADH + H+ <=> Octadecanoyl-[acyl-carrier protein] + NAD+ (R07765, EC 1.3.1.9). Catalysed by enoyl-[acyl-carrier protein] reductase I: fabI.
* Retinol <=> Retinal. Retinol + NAD+ <=> Retinal + NADH + H+ (R02124, EC 1.1.1.1). Catalysed by alcohol dehydrogenase, propanol-preferring: OGR47_16985.
* Pantetheine 4'-phosphate <=> Dephospho-CoA. Dephospho-CoA + H2O <=> Pantetheine 4'-phosphate + AMP (R03036, EC 3.6.1.9). Catalysed by nucleoside triphosphate diphosphatase: mazG (OGR47_09705).
* Acetoacetyl-CoA <=> Acetoacetate. ATP + Acetoacetate + CoA <=> AMP + Diphosphate + Acetoacetyl-CoA (R01357, EC 6.2.1.16). Catalysed by acetoacetyl-CoA synthetase: OGR47_21140.
* Acetoacetyl-CoA <=> (S)-3-Hydroxybutanoyl-CoA. (S)-3-Hydroxybutanoyl-CoA + NADP+ <=> Acetoacetyl-CoA + NADPH + H+ (R01976, EC 1.1.1.157). Catalysed by 3-hydroxybutyryl-CoA dehydrogenase: OGR47_18655.
* (S)-3-Hydroxybutanoyl-CoA <=> (R)-3-Hydroxybutanoyl-CoA (R03276, EC 5.1.2.3). Catalysed by 3-hydroxyacyl-CoA dehydrogenase / enoyl-CoA hydratase / 3-hydroxybutyryl-CoA epimerase: OGR47_02930.
* (R)-3-Hydroxybutanoyl-CoA <=> Poly-beta-hydroxybutyrate. n (R)-3-Hydroxybutanoyl-CoA <=> Poly-beta-hydroxybutyrate + n CoA (R04254, EC 2.3.1.304). Catalysed by poly[(R)-3-hydroxyalkanoate] polymerase subunit PhaC: phaC (OGR47_04145), OGR47_16285, OGR47_19830.
* Poly-beta-hydroxybutyrate <=> (R)-3-((R)-3-Hydroxybutanoyloxy)butanoate. Poly-beta-hydroxybutyrate + H2O <=> Poly[(R)-3-hydroxybutanoate]x + (R)-3-((R)-3-Hydroxybutanoyloxy)butanoate (R05118, EC 3.1.1.75). Catalysed by poly(3-hydroxybutyrate) depolymerase: phaZ (OGR47_06345), phaZ (OGR47_14730).
* Propanoyl-CoA <=> Propanoyl phosphate. Propanoyl-CoA + Orthophosphate <=> Propanoyl phosphate + CoA (R00921, EC 2.3.1.8). Catalysed by phosphate acetyltransferase: OGR47_03895.
* Propanoyl-CoA <=> Enzyme N6-(S-propyldihydrolipoyl)lysine. Propanoyl-CoA + Enzyme N6-(dihydrolipoyl)lysine <=> CoA + Enzyme N6-(S-propyldihydrolipoyl)lysine (R10998, EC 2.3.1.168). Catalysed by 2-oxoisovalerate dehydrogenase E2 component (dihydrolipoyl transacylase): OGR47_15685.
* 2,5-Dichloro-4-oxohex-2-enedioate <=> 2,5-Dichloro-carboxymethylenebut-2-en-4-olide. 2,5-Dichloro-carboxymethylenebut-2-en-4-olide + H2O <=> 2,5-Dichloro-4-oxohex-2-enedioate (R06835, EC 3.1.1.45). Catalysed by carboxymethylenebutenolidase: OGR47_04675, OGR47_15935.
* L-Glutamate <=> L-Glutamine. L-Glutamine + H2O <=> L-Glutamate + Ammonia (R00256, EC 3.5.1.2, 6.3.5.5). Catalysed by carbamoyl-phosphate synthase large subunit: carB; carbamoyl-phosphate synthase small subunit: carA; phosphoribosylformylglycinamidine synthase subunit PurQ / glutaminase: purQ.
* L-Glutamate <=> D-Glutamate (R00260, EC 5.1.1.3). Catalysed by glutamate racemase: murI (OGR47_02170).
* 2-Oxoglutarate <=> L-Glutamate. 2 L-Glutamate + NADP+ <=> L-Glutamine + 2-Oxoglutarate + NADPH + H+ (R00114, EC 1.4.1.13). Catalysed by glutamate synthase (NADPH) large chain: gltB; glutamate synthase (NADPH) small chain: OGR47_08530.
* L-Glutamate <=> (S)-1-Pyrroline-5-carboxylate. (S)-1-Pyrroline-5-carboxylate + NAD+ + 2 H2O <=> L-Glutamate + NADH + H+ (R00707, EC 1.2.1.88). Catalysed by RHH-type transcriptional regulator, proline utilization regulon repressor / proline dehydrogenase / delta 1-pyrroline-5-carboxylate dehydrogenase: putA.
* 2-Oxoglutarate <=> L-Glutamate. L-Glutamate + NAD+ + H2O <=> 2-Oxoglutarate + Ammonia + NADH + H+ (R00243, EC 1.4.1.2, 1.4.1.3). Catalysed by glutamate dehydrogenase (NAD(P)+): OGR47_15670; glutamate dehydrogenase: OGR47_07155.
* (4R)-4-Hydroxy-2-oxoglutarate <=> L-erythro-4-Hydroxyglutamate. L-erythro-4-Hydroxyglutamate + 2-Oxoglutarate <=> (4R)-4-Hydroxy-2-oxoglutarate + L-Glutamate (R05052, EC 2.6.1.1). Catalysed by aspartate aminotransferase: OGR47_08310.
* L-erythro-4-Hydroxyglutamate <=> L-1-Pyrroline-3-hydroxy-5-carboxylate. L-1-Pyrroline-3-hydroxy-5-carboxylate + NAD+ + 2 H2O <=> L-erythro-4-Hydroxyglutamate + NADH + H+ (R04444, EC 1.2.1.88). Catalysed by RHH-type transcriptional regulator, proline utilization regulon repressor / proline dehydrogenase / delta 1-pyrroline-5-carboxylate dehydrogenase: putA.
* L-erythro-4-Hydroxyglutamate <=> L-1-Pyrroline-3-hydroxy-5-carboxylate. L-1-Pyrroline-3-hydroxy-5-carboxylate + NADP+ + 2 H2O <=> L-erythro-4-Hydroxyglutamate + NADPH + H+ (R04445, EC 1.2.1.88). Catalysed by RHH-type transcriptional regulator, proline utilization regulon repressor / proline dehydrogenase / delta 1-pyrroline-5-carboxylate dehydrogenase: putA.
* L-erythro-4-Hydroxyglutamate <=> L-4-Hydroxyglutamate semialdehyde. L-erythro-4-Hydroxyglutamate + NADH + H+ <=> L-4-Hydroxyglutamate semialdehyde + NAD+ + H2O (R05051, EC 1.2.1.88). Catalysed by RHH-type transcriptional regulator, proline utilization regulon repressor / proline dehydrogenase / delta 1-pyrroline-5-carboxylate dehydrogenase: putA.
* Glyoxylate <=> Glycolate. Glycolate + Acceptor <=> Glyoxylate + Reduced acceptor (R00476, EC 1.1.99.14). Catalysed by glycolate dehydrogenase FAD-linked subunit: OGR47_13860; glycolate dehydrogenase FAD-binding subunit: glcE; glycolate dehydrogenase iron-sulfur subunit: glcF.
* L-Serine + Glyoxylate <=> Glycine + Hydroxypyruvate. L-Serine + Pyruvate <=> Hydroxypyruvate + L-Alanine (R00585, EC 2.6.1.51). Catalysed by alanine-glyoxylate transaminase / serine-glyoxylate transaminase / serine-pyruvate transaminase: OGR47_02485.
* Ammonia <=> Hydroxylamine. Ammonia + NAD+ + H2O <=> Hydroxylamine + NADH + H+ (R00143, EC 1.7.99.1). Catalysed by hydroxylamine reductase: hcp (OGR47_19685).
* Acetate <=> Acetyl adenylate. ATP + Acetate <=> Diphosphate + Acetyl adenylate (R00316, EC 6.2.1.1). Catalysed by acetyl-CoA synthetase: acs.
* Acetyl adenylate <=> Acetyl-CoA. Acetyl adenylate + CoA <=> AMP + Acetyl-CoA (R00236, EC 6.2.1.1). Catalysed by acetyl-CoA synthetase: acs.
* Acetaldehyde <=> Acetate. Acetaldehyde + NAD+ + H2O <=> Acetate + NADH + H+ (R00710, EC 1.2.1.3). Catalysed by aldehyde dehydrogenase (NAD+): OGR47_04425.
* alpha-D-Ribose 1,2-cyclic phosphate 5-phosphate <=> D-Ribose 1,5-bisphosphate. alpha-D-Ribose 1,2-cyclic phosphate 5-phosphate + H2O <=> D-Ribose 1,5-bisphosphate (R10205, EC 3.1.4.55). Catalysed by phosphoribosyl 1,2-cyclic phosphate phosphodiesterase: OGR47_09690.
* (S)-Lactate <=> Lactoyl-CoA. Lactoyl-CoA + Propanoate <=> (S)-Lactate + Propanoyl-CoA (R01449, EC 2.8.3.1). Catalysed by propionate CoA-transferase: OGR47_18335.
* Acetyl phosphate <=> Acetate. Acetyl phosphate + H2O <=> Acetate + Orthophosphate (R00317, EC 3.6.1.7). Catalysed by acylphosphatase: OGR47_11415.
* Pyruvate <=> Acetyl-CoA. Pyruvate + CoA + NAD+ <=> Acetyl-CoA + CO2 + NADH + H+ (R00209, EC 1.2.1.104). Catalysed by pyruvate dehydrogenase E1 component subunit alpha: pdhA (OGR47_09515); pyruvate dehydrogenase E1 component subunit beta: OGR47_09520; dihydrolipoyl dehydrogenase: lpdA.
* Pyruvate <=> L-Cysteine. L-Cysteine + H2O <=> Hydrogen sulfide + Pyruvate + Ammonia (R00782, EC 4.4.1.13). Catalysed by cysteine-S-conjugate beta-lyase: metC.
* L-Cystine <=> Thiocysteine. L-Cystine + H2O <=> Pyruvate + Ammonia + Thiocysteine (R02408, EC 4.4.1.13). Catalysed by cysteine-S-conjugate beta-lyase: metC.
* L-Cysteate <=> 3-Sulfopyruvate. L-Cysteate + 2-Oxoglutarate <=> 3-Sulfopyruvate + L-Glutamate (R02433, EC 2.6.1.1). Catalysed by aspartate aminotransferase: OGR47_08310.
* D-Alanine <=> D-Alanyl-D-alanine. ATP + 2 D-Alanine <=> ADP + Orthophosphate + D-Alanyl-D-alanine (R01150, EC 6.3.2.4). Catalysed by D-alanine-D-alanine ligase: OGR47_13170.
* Pyruvate <=> Mercaptopyruvate. Mercaptopyruvate + Thioredoxin <=> Hydrogen sulfide + Pyruvate + Thioredoxin disulfide (R03105, EC 2.8.1.2). Catalysed by thiosulfate/3-mercaptopyruvate sulfurtransferase: sseA (OGR47_14480).
* Pyruvate <=> Acetate. Pyruvate + Ubiquinone + H2O <=> Acetate + Ubiquinol + CO2 (R03145, EC 1.2.5.1). Catalysed by pyruvate dehydrogenase (quinone): OGR47_15430, OGR47_18935.
* 3-Sulfinylpyruvate <=> 3-Sulfino-L-alanine. 3-Sulfino-L-alanine + 2-Oxoglutarate <=> 3-Sulfinylpyruvate + L-Glutamate (R02619, EC 2.6.1.1). Catalysed by aspartate aminotransferase: OGR47_08310.
* L-Cysteine + [Enzyme]-cysteine <=> [Enzyme]-S-sulfanylcysteine. [Enzyme]-cysteine + L-Cysteine <=> [Enzyme]-S-sulfanylcysteine + L-Alanine (R07460, EC 2.8.1.7). Catalysed by cysteine desulfurase: OGR47_09435, nifS (OGR47_10995).
